Biosynthesis of nucleotide sugars - Macrococcus psychrotolerans
KEGG pathway mpsh01250
Organism: Macrococcus psychrotolerans (Prokaryotes > Bacteria > Bacilli > Macrococcus)
Derived from the reference map by orthology, which does not show that the pathway is active here.
Only part of this genome's gene assignments is listed here.
Class: Pathway map

UDP-MurNAc biosynthesis, Fru-6P => UDP-MurNAc (module M00995, complete in this genome):
(1) D-Fructose 6-phosphate => D-Glucosamine 6-phosphate. L-Glutamine + D-Fructose 6-phosphate <=> L-Glutamate + D-Glucosamine 6-phosphate (R00768, EC 2.6.1.16). Catalysed by glutamine---fructose-6-phosphate transaminase (isomerizing): glmS (QA539_01840).
(2) D-Glucosamine 6-phosphate => alpha-D-Glucosamine 1-phosphate. alpha-D-Glucosamine 1-phosphate <=> D-Glucosamine 6-phosphate (R02060, EC 5.4.2.10). Catalysed by phosphoglucosamine mutase: glmM (QA539_01825).
(3) alpha-D-Glucosamine 1-phosphate => N-Acetyl-alpha-D-glucosamine 1-phosphate. Acetyl-CoA + alpha-D-Glucosamine 1-phosphate <=> CoA + N-Acetyl-alpha-D-glucosamine 1-phosphate (R05332, EC 2.3.1.157). Catalysed by bifunctional UDP-N-acetylglucosamine pyrophosphorylase / glucosamine-1-phosphate N-acetyltransferase: glmU (QA539_10335).
(4) N-Acetyl-alpha-D-glucosamine 1-phosphate => UDP-N-acetyl-alpha-D-glucosamine. UTP + N-Acetyl-alpha-D-glucosamine 1-phosphate <=> Diphosphate + UDP-N-acetyl-alpha-D-glucosamine (R00416, EC 2.7.7.23). Catalysed by bifunctional UDP-N-acetylglucosamine pyrophosphorylase / glucosamine-1-phosphate N-acetyltransferase: glmU.
(5) UDP-N-acetyl-alpha-D-glucosamine => UDP-N-acetyl-3-(1-carboxyvinyl)-D-glucosamine. Phosphoenolpyruvate + UDP-N-acetyl-alpha-D-glucosamine <=> UDP-N-acetyl-3-(1-carboxyvinyl)-D-glucosamine + Orthophosphate (R00660, EC 2.5.1.7). Catalysed by UDP-N-acetylglucosamine 1-carboxyvinyltransferase: murA (QA539_09440), QA539_09565.
(6) UDP-N-acetyl-3-(1-carboxyvinyl)-D-glucosamine => UDP-N-acetylmuramate. UDP-N-acetylmuramate + NAD+ <=> UDP-N-acetyl-3-(1-carboxyvinyl)-D-glucosamine + NADH + H+ (R03191, EC 1.3.1.98). Catalysed by UDP-N-acetylmuramate dehydrogenase: murB (QA539_02710). Alternatively: UDP-N-acetylmuramate + NADP+ <=> UDP-N-acetyl-3-(1-carboxyvinyl)-D-glucosamine + NADPH + H+ (R03192, EC 1.3.1.98). Catalysed by UDP-N-acetylmuramate dehydrogenase: murB.

UDP-Glc biosynthesis, Glc => UDP-Glc (module M00549, complete in this genome):
(1) alpha-D-Glucose => alpha-D-Glucose 6-phosphate. ATP + alpha-D-Glucose <=> ADP + alpha-D-Glucose 6-phosphate (R01786, EC 2.7.1.2). Catalysed by glucokinase: QA539_06195.
(2) alpha-D-Glucose 6-phosphate => D-Glucose 1-phosphate. D-Glucose 1-phosphate <=> alpha-D-Glucose 6-phosphate (R00959, EC 5.4.2.2). Catalysed by phosphoglucomutase: QA539_04310.
(3) D-Glucose 1-phosphate => UDP-glucose. UTP + D-Glucose 1-phosphate <=> Diphosphate + UDP-glucose (R00289, EC 2.7.7.9). Catalysed by UTP--glucose-1-phosphate uridylyltransferase: galU (QA539_03545).

UDP-ManNAcA biosynthesis, UDP-GlcNAc => UDP-ManNAcA (module M01014, complete in this genome):
(1) UDP-N-acetyl-alpha-D-glucosamine <=> UDP-N-acetyl-D-mannosamine (R00420, EC 5.1.3.14). Catalysed by UDP-N-acetylglucosamine 2-epimerase (non-hydrolysing): wecB (QA539_09495).
(2) UDP-N-acetyl-D-mannosamine => UDP-N-acetyl-D-mannosaminouronate. UDP-N-acetyl-D-mannosamine + 2 NAD+ + H2O <=> UDP-N-acetyl-D-mannosaminouronate + 2 NADH + 2 H+ (R03317, EC 1.1.1.336). Catalysed by UDP-N-acetyl-D-mannosaminuronic acid dehydrogenase: QA539_03685.

Further reactions:
  D-Fructose 6-phosphate <=> D-Mannose 6-phosphate. D-Mannose 6-phosphate <=> D-Fructose 6-phosphate (R00772, EC 5.3.1.8). Catalysed by mannose-6-phosphate isomerase: manA (QA539_01905).
  UDP-glucose <=> UDP-alpha-D-galactose (R00291, EC 5.1.3.2). Catalysed by UDP-glucose 4-epimerase: QA539_03750.
  D-Glucose 1-phosphate => ADP-glucose. ATP + D-Glucose 1-phosphate <=> Diphosphate + ADP-glucose (R00948, EC 2.7.7.27). Catalysed by glucose-1-phosphate adenylyltransferase: QA539_04325, glgD (QA539_04330).
  alpha-D-Glucose 6-phosphate <=> D-Fructose 6-phosphate (R13199, EC 5.3.1.9). Catalysed by glucose-6-phosphate isomerase: QA539_03280.

Modules complete in this genome:
  UDP-Glc biosynthesis, Glc => UDP-Glc (M00549)
  UDP-GlcNAc biosynthesis, prokaryotes, Fru-6P => UDP-GlcNAc (M00909)
  UDP-MurNAc biosynthesis, Fru-6P => UDP-MurNAc (M00995)
  UDP-ManNAcA biosynthesis, UDP-GlcNAc => UDP-ManNAcA (M01014)
